A KEGG organism pathway
Organism: Pediococcus pentosaceus SL4 (Prokaryotes > Bacteria > Bacilli > Pediococcus)
Genes are placed on KEGG's reference pathway by orthology. The organism may not use every step.

## Genes
- T256_06425: D-alanine--D-alanine ligase [K01921; EC 6.3.2.4]
- T256_07695: alanine racemase [K01775; EC 5.1.1.1]
- T256_07710: UDP-N-acetylmuramoyl-tripeptide--D-alanyl-D-alanine ligase [K01929; EC 6.3.2.10]
- T256_05855: phospho-N-acetylmuramoyl-pentapeptide-transferase [K01000; EC 2.7.8.13]
- T256_05845: UDP-diphospho-muramoylpentapeptide beta-N-acetylglucosaminyltransferase [K02563; EC 2.4.1.227]

Name of this pathway: Vancomycin resistance - Pediococcus pentosaceus SL4
KEGG pathway ppen01502
Class: Human Diseases > Drug resistance: antimicrobial
